One subsystem of LF82 (PaulineGHG/aucomana), a genome-scale metabolic model of an organism or community that the file does not name: 3 reactions and 4 genes.

1. Sulfate adenylyltransferase
   H+ + ATP + sulfate ⇌ adenosine 5'-phosphosulfate + diphosphate  (cytosol)
   Genes: (LF82_0412) or (LF82_0420)

2. adenylyl-sulfate kinase
   adenosine 5'-phosphosulfate + ATP → H+ + 3'-phosphoadenylyl-sulfate + ADP  (cytosol)
   Genes: (LF82_0420) or (LF82_0411)

3. Phosphoadenosine phosphosulfate reductase
   3'-phosphoadenylyl-sulfate + a reduced thioredoxin → adenosine 3',5'-bisphosphate + an oxidized thioredoxin + sulfite + 2 H+  (cytosol)
   Genes: LF82_0415

Genes: LF82_0415, LF82_0420, LF82_0411, LF82_0412

Subsystem: PWY1ZNC-1